Organism: Mus musculus
Category: Metabolite Pathway / Metabolic
Propagated by homology from PW022640

Reactions among these elements:
1. Dihydroxyacetone phosphate + NADH => Glycerol 3-phosphate + NAD; catalysed by Glycerol-3-phosphate dehydrogenase [NAD(+)], cytoplasmic (Gpd1)
2. cis-Vaccenoyl-CoA + Glycerol 3-phosphate => Coenzyme A + LysoPA(18:1(11Z)/0:0); catalysed by Glycerol-3-phosphate acyltransferase (Gpam), glycerol-3-phosphate acyltransferase
3. LysoPA(18:1(11Z)/0:0) + Tetracosanoyl-CoA   => Coenzyme A + PA(18:1(11Z)/24:0); catalysed by 1-Acyl-sn-glycerol-3-phosphate acyltransferase (Agpat2)
4. PA(18:1(11Z)/24:0) + Water => DG(18:1(11Z)/24:0/0:0) + Phosphate; catalysed by Phosphatidate phosphatase (Lpin1)
5. DG(18:1(11Z)/24:0/0:0) + Meadoyl-CoA => TG(18:1(11Z)/24:0/20:3(5Z,8Z,11Z)) + Coenzyme A; catalysed by Diacylglycerol O-acyltransferase

Proteins:
Glycerol-3-phosphate dehydrogenase [NAD(+)], cytoplasmic (Gpd1, P13707); Glycerol-3-phosphate dehydrogenase [NAD(+)], cytoplasmic (Gpd1, Q5DTS5); Glycerol-3-phosphate acyltransferase; 1-acyl-sn-glycerol-3-phosphate acyltransferase

Genes in the diagram:
Gpam, Agpat1, Lpin1, Dgat1

Metabolites:
cis-Vaccenoyl-CoA; Coenzyme A; DG(18:1(11Z)/24:0/0:0); Dihydroxyacetone phosphate; Glycerol 3-phosphate; Hydrogen Ion; LysoPA(18:1(11Z)/0:0); Meadoyl-CoA; NAD; NADH; PA(18:1(11Z)/24:0); Phosphate; Tetracosanoyl-CoA  ; TG(18:1(11Z)/24:0/20:3(5Z,8Z,11Z)); Water

Summary:
A triglyceride (TG, triacylglycerol, TAG, or triacylglyceride) is an ester derived from glycerol and three fatty acids. Triglycerides are the main constituents of body fat in humans and other animals, as well as vegetable fat. They are also present in the blood to enable the bidirectional transference of adipose fat and blood glucose from the liver, and are a major component of human skin oils. (Wikipedia) De novo biosynthesis of triglycerides is also known as the phosphatidic acid pathway, and it is mainly associated with the liver and adipose tissue. All membrane-localized enzymes are coloured dark green in the image. First, dihydroxyacetone phosphate (or glycerone phosphate) from glycolysis is used by the cytosolic enzyme glycerol-3-phosphate dehydrogenase [NAD(+)] to synthesize sn-glycerol 3-phosphate. Second, the mitochondrial outer membrane enzyme glycerol-3-phosphate acyltransferase esterifies an acyl-group to the sn-1 position of sn-glycerol 3-phosphate to form 1-acyl-sn-glycerol 3-phosphate (lysophosphatidic acid or LPA). The next three steps are localized to the endoplasmic reticulum membrane. The enzyme 1-acyl-sn-glycerol-3-phosphate acyltransferase converts LPA into phosphatidic acid (1,2-diacyl-sn-glycerol 3-phosphate) by esterifying an acyl-group to the sn-2 position of the glycerol backbone. Next, magnesium-dependent phosphatidate phosphatase catalyzes the conversion of phosphatidic acid into diacylglycerol. Last, the enzyme diacylglycerol O-acyltransferase synthesizes triacylglycerol from diacylglycerol and a fatty acyl-CoA.

References:
PMID 3027100, PMID 3755721, PMID 3015943, PMID 1721057, PMID 16682971, PMID 16141072, PMID 9299423, PMID 14656967, PMID 15367102, PMID 11792863, PMID 11138012, PMID 9789033

Pathway: De Novo Triacylglycerol Biosynthesis TG(18:1(11Z)/24:0/20:3(5Z,8Z,11Z)) (SMP0135608, PW137276)